One subsystem of AGORA2 Staphylococcus epidermidis VCU120, a genome-scale metabolic model of Staphylococcus epidermidis VCU120, version 2.01: 37 reactions and 32 genes.

1. (S)-2-methylbutanoyl-CoA:enzyme N6-(dihydrolipoyl)lysine S-(2-methylbutanoyl)transferase, EC 2.3.1.168
   2-methylbutanoyl-CoA(4-) + dihydrolipoamide ⇌ S-(2-Methylbutanoyl)-dihydrolipoamide + CoA  (cytosol)
   Genes: SEVCU120_RS10260

2. 3-methylbutanoyl-CoA:enzyme N6-(dihydrolipoyl)lysine, EC 2.3.1.168
   dihydrolipoamide + Isovaleryl-CoA ⇌ S-(2-Methylbutanoyl)-dihydrolipoamide + CoA  (cytosol)
   Genes: SEVCU120_RS10260

3. LPAMMBT2, EC 1.2.4.4
   2-Methyl-1-hydroxybutyl-TPP + lipoamide ⇌ S-(2-Methylbutanoyl)-dihydrolipoamide + Thiamine diphosphate  (cytosol)
   Genes: SEVCU120_RS10250 and SEVCU120_RS10255

4. Branched-chain alpha-keto acid dehydrogenase, E1 component, beta subunit (EC 1.2.4.4)
   3-methyl-2-oxobutanoate + H+ + Thiamine diphosphate → 2-Methyl-1-hydroxypropyl-TPP + CO2  (cytosol)
   Genes: SEVCU120_RS10255 and SEVCU120_RS10250

5. LPAMMPT, EC 1.2.4.4
   2-Methyl-1-hydroxypropyl-TPP + lipoamide ⇌ S-(2-Methylpropanoyl)-dihydrolipoamide + Thiamine diphosphate  (cytosol)
   Genes: SEVCU120_RS10250 and SEVCU120_RS10255

6. 2-methylpropanoyl-coa[c]:enzyme N6-(dihydrolipoyl)lysine, EC 2.3.1.168
   dihydrolipoamide + isobutyryl-CoA(4-) ⇌ S-(2-Methylpropanoyl)-dihydrolipoamide + CoA  (cytosol)
   Genes: SEVCU120_RS10260

7. 3 methyl 2 oxopentanoate decarboxylase, EC 1.2.4.4
   3-methyl-2-oxopentanoate + H+ + Thiamine diphosphate → 2-Methyl-1-hydroxybutyl-TPP + CO2  (cytosol)
   Genes: SEVCU120_RS10255 and SEVCU120_RS10250

8. 4-methyl-2-oxopentanoate decarboxylase, EC 1.2.4.4
   4-methyl-2-oxopentanoate + H+ + Thiamine diphosphate → 3-Methyl-1-hydroxybutyl-TPP + CO2  (cytosol)
   Genes: SEVCU120_RS10250 and SEVCU120_RS10255

9. LPAMMBT, EC 1.2.4.4
   3-Methyl-1-hydroxybutyl-TPP + lipoamide ⇌ S-(3-Methylbutanoyl)-dihydrolipoamide + Thiamine diphosphate  (cytosol)
   Genes: SEVCU120_RS10250 and SEVCU120_RS10255

10. (S)-2-Aceto-2-hydroxybutanoate pyruvate-lyase (carboxylating), EC 2.2.1.6
   2-Oxobutanoate + Hydroxy ethyl Thiamin diphosphate ⇌ (S)-2-Aceto-2-hydroxybutanoate + Thiamine diphosphate  (cytosol)
   Genes: 904337.3.1400_7.peg or 904337.3.1401_6.peg

11. (S)-2-Aceto-2-hydroxybutanoate isomerase, EC 1.1.1.86, 5.4.99.3
   (S)-2-Aceto-2-hydroxybutanoate ⇌ (R)-3-Hydroxy-3-methyl-2-oxopentanoate  (cytosol)
   Genes: (SEVCU120_RS05055 or WP_002457057.1) or (WP_002457057.1 or SEVCU120_RS05055)

12. (R)-2,3-Dihydroxy-3-methylpentanoate:NADP+ oxidoreductase, EC 1.1.1.86
   (R)-2,3-Dihydroxy-3-methylpentanoate + NADP+ ⇌ (R)-3-Hydroxy-3-methyl-2-oxopentanoate + H+ + NADPH  (cytosol)
   Genes: (SEVCU120_RS05055 or WP_002457057.1) or (SEVCU120_RS05055 or WP_002457057.1)

13. ketol-acid reductoisomerase (2-Acetolactate), EC 1.1.1.86
   (S)-2-Aceto-2-hydroxybutanoate + H+ + NADPH ⇌ (R)-2,3-Dihydroxy-3-methylpentanoate + NADP+  (cytosol)
   Genes: 904337.3.1399.peg

14. Dihydroxy-acid dehydratase (2,3-dihydroxy-3-methylpentanoate), EC 4.2.1.9
   (R)-2,3-Dihydroxy-3-methylpentanoate → 3-methyl-2-oxopentanoate + H2O  (cytosol)
   Genes: 904337.3.1402.peg

15. Isoleucine Transaminase, EC 2.6.1.42
   2-Oxoglutarate + L-isoleucine ⇌ 3-methyl-2-oxopentanoate + L-glutamate  (cytosol)
   Genes: 904337.3.1542_18.peg

16. Leucine Transaminase, EC 2.6.1.42, 2.6.1.6, 2.6.1.67
   2-Oxoglutarate + L-leucine ⇌ 4-methyl-2-oxopentanoate + L-glutamate  (cytosol)
   Genes: 904337.3.1542_18.peg

17. Valine Transaminase, EC 2.6.1.42, 2.6.1.6
   2-Oxoglutarate + L-valine ⇌ 3-methyl-2-oxobutanoate + L-glutamate  (cytosol)
   Genes: 904337.3.1542_18.peg

18. 3-methyl-2-oxobutanoate synthase, EC 2.3.3.13, 4.1.3.12
   3-Carboxy-3-hydroxy-4-methylpentanoate + CoA + H+ ⇌ 3-methyl-2-oxobutanoate + Acetyl-CoA + H2O  (cytosol)
   Genes: 904337.3.1398.peg

19. pyruvatethiamin diphosphate acetaldehydetransferase, EC 2.2.1.6
   H+ + Pyruvate + Thiamine diphosphate → CO2 + Hydroxy ethyl Thiamin diphosphate  (cytosol)
   Genes: (EQW00_RS01655 [WP_002456741.1] or SEVCU120_RS11580) or (SEVCU120_RS05045 and SEVCU120_RS05050) or SEVCU120_RS11295 or (SEVCU120_RS08470 and SEVCU120_RS08475) or (alsS [WP_001830666.1] or EQW00_RS04440 [WP_001830009.1]) or (SEVCU120_RS11580 or EQW00_RS01655 [WP_002456741.1])

20. 2-Acetolactate pyruvate-lyase (carboxylating), EC 2.2.1.6
   (S)-2-Acetolactate + Thiamine diphosphate ⇌ Hydroxy ethyl Thiamin diphosphate + Pyruvate  (cytosol)
   Genes: 904337.3.1400_7.peg or 904337.3.1401_6.peg

21. acetolactate synthase, EC 2.2.1.6
   H+ + 2 Pyruvate → (S)-2-Acetolactate + CO2  (cytosol)
   Genes: alsS [WP_001830666.1] or EQW00_RS04440 [WP_001830009.1]

22. (S)-2-Acetolactate isomerase, EC 5.4.99.3, 1.1.1.86
   (S)-2-Acetolactate ⇌ 2-Oxo-3-hydroxyisovalerate  (cytosol)
   Genes: 904337.3.1399.peg

23. ketol-acid reductoisomerase (2,3-dihydroxy-3-methylbutanoate), EC 1.1.1.86
   (R)-2,3-Dihydroxy-3-methylbutanoate + NADP+ ⇌ 2-Oxo-3-hydroxyisovalerate + H+ + NADPH  (cytosol)
   Genes: 904337.3.1399.peg

24. ketol-acid reductoisomerase (2,3-dihydroxy-3-methylbutanoate), EC 1.1.1.86
   (R)-2,3-Dihydroxy-3-methylbutanoate + NADP+ ⇌ (S)-2-Acetolactate + H+ + NADPH  (cytosol)
   Genes: 904337.3.1399.peg

25. Lipoamide synthase, EC 1.2.4.1
   S-Acetyldihydrolipoamide + Thiamine diphosphate → Hydroxy ethyl Thiamin diphosphate + lipoamide  (cytosol)
   Genes: SEVCU120_RS08475 and SEVCU120_RS08470

26. (S)-2-methylbutanoyl-CoA:oxygen 2,3-oxidoreductase, EC 1.3.8.1
   2 2-methylbutanoyl-CoA(4-) + O2 → 2 2-methylcrotonoyl-CoA(4-) + 2 H2O  (cytosol)
   Genes: SEVCU120_RS03495

27. acyl-CoA dehydrogenase (Isobutiryl-CoA), EC 1.3.8.1
   2 isobutyryl-CoA(4-) + O2 → 2 2-Methylprop-2-enoyl-CoA + 2 H2O  (cytosol)
   Genes: SEVCU120_RS03495

28. (2S)-alpha-Leucine 2,3-aminomutase
   L-leucine ⇌ (3R)-beta-Leucine  (cytosol)
   Genes: SEVCU120_RS08230

29. dihydroxy-acid dehydratase (2,3-dihydroxy-3-methylbutanoate), EC 4.2.1.9
   (R)-2,3-Dihydroxy-3-methylbutanoate → 3-methyl-2-oxobutanoate + H2O  (cytosol)
   Genes: 904337.3.1402.peg

30. 3 hydroxyisobutyrate dehydrogenase, EC 1.1.1.31
   3-hydroxy-2-methylpropanoate + NAD+ → 2-methyl-3-oxopropanoate + H+ + NADH  (cytosol)
   Genes: SEVCU120_RS06805 or SEVCU120_RS06420 or EQW00_RS03020 [WP_002438397.1]

31. (2R,3S)-3-methylmalate:NAD+ oxidoreductase
   D-erythro-3-Methylmalate + NAD+ → 2-Oxobutanoate + CO2 + NADH  (cytosol)
   Genes: 904337.3.1397.peg

32. 3-isopropylmalate dehydrogenase (EC 1.1.1.85)
   3-Carboxy-2-hydroxy-4-methylpentanoate + NAD+ ⇌ 3-Carboxy-4-methyl-2-oxopentanoate + H+ + NADH  (cytosol)
   Genes: 904337.3.1397.peg

33. 2-Oxo-4-methyl-3-carboxypentanoate decarboxylation, EC 1.1.1.85
   3-Carboxy-4-methyl-2-oxopentanoate + H+ → 4-methyl-2-oxopentanoate + CO2  (cytosol)

34. 3-isopropylmalate dehydratase, EC 4.2.1.33
   3-Carboxy-2-hydroxy-4-methylpentanoate ⇌ 2-Isopropylmaleate + H2O  (cytosol)
   Genes: 904337.3.1395_16.peg or 904337.3.1396_15.peg

35. 2-isopropylmalate hydratase, EC 4.2.1.33
   2-Isopropylmaleate + H2O ⇌ 3-Carboxy-3-hydroxy-4-methylpentanoate  (cytosol)
   Genes: 904337.3.1395_16.peg or 904337.3.1396_15.peg

36. 2-Methylacetyl-CoA thiolase, EC 2.3.1.16
   2-methylacetoacetyl-CoA(4-) + CoA → Acetyl-CoA + Propanoyl-CoA  (cytosol)
   Genes: SEVCU120_RS04250 or SEVCU120_RS00050

37. L-Valine carboxy-lyase
   H+ + L-valine ⇌ CO2 + Isobutylamine  (cytosol)
   Genes: WP_002468604.1 or SEVCU120_RS07760

Genes: SEVCU120_RS05055, WP_002457057.1, SEVCU120_RS10260, SEVCU120_RS10255, SEVCU120_RS10250, 904337.3.1398.peg, 904337.3.1400_7.peg, 904337.3.1401_6.peg, alsS, EQW00_RS04440, EQW00_RS01655, SEVCU120_RS11580, SEVCU120_RS05045, SEVCU120_RS05050, SEVCU120_RS11295, SEVCU120_RS08470, SEVCU120_RS08475, SEVCU120_RS03495, 904337.3.1399.peg, SEVCU120_RS08230, 904337.3.1402.peg, SEVCU120_RS06805, SEVCU120_RS06420, EQW00_RS03020, 904337.3.1542_18.peg, 904337.3.1397.peg, 904337.3.1395_16.peg, 904337.3.1396_15.peg, SEVCU120_RS04250, SEVCU120_RS00050, WP_002468604.1, SEVCU120_RS07760

Subsystem: Valine, leucine, and isoleucine metabolism